Exchange and demand reactions in Lactobacillus kullabergensis
Subsystem of Lactobacillus_kullabergensis_Biut2GF (mSoraya/microbial_interactions), a genome-scale metabolic model of Lactobacillus kullabergensis. It holds 144 reactions.

Boundary reactions, extracellular space, both ways: (S)-Propane-1,2-diol; D-Glucose; H2O; 2',3'-Cyclic AMP; 2',3'-Cyclic CMP; 2',3'-Cyclic GMP; 2',3'-Cyclic UMP; Meso-2,6-Diaminoheptanedioate; H+; 2 Hydroxymethyl phenol; 2-Oxobutanoate; 2-Phosphoglycolate; L-Leucine; L-Alanine; 4-Hydroxy-L-threonine; Chloride; Dextrin; L Arabinitol; Acetaldehyde; Choline; N-Acetylmuramate; Phosphate; Adenosine; Ammonium; Aminoimidazole-riboside; 2-Oxoglutarate; L-Malate; D-Alanyl-D-alanine; L-Cysteine; D-Alanine; L-Glutamine; Glycine; L-Serine; L-Threonine; L-Arginine; Cys-Gly; Maltose; D Arabinose; Arbutin; L-Lysine; Ornithine; L-Phenylalanine; Potassium; L-Proline; Cellobiose; Methanol; Alpha Methyl D glucoside; Beta Methylglucoside; Butanesulfonate; Benzoate; Calcium; Cellulose (n=6 repeating units); Choline sulfate; Chorismate; Citrate; L-Citrulline; Magnesium; Mn2+; Co2+; Zinc; Succinate; Formate; CO2; Coenzyme A; L-Carnitine; Cu2+; L-Glutamate; Cytidine; 2-Dehydro-3-deoxy-D-gluconate; D-Lactate; Dimethyl sulfide; Dimethyl sulfoxide; Deoxyribose; D-Serine; DTMP; Ethanolamine; Fe2+; Enterochelin; Fe-enterobactin; Folate; D-Fructose; Fructoselysine; Fumarate; Sn-Glycero-3-phosphoethanolamine; D-Galactose; D-Glucosamine; D-Glyceraldehyde; Glycine betaine; Glycerol; Guanosine; Guanine; Hydrogen sulfide; L-Histidine; 4-Hydroxyphenylacetate; Hydroquinone; Hypoxanthine; Indole 3 acetaldehyde; L-Isoleucine; Lactose; L-Lactate; Maltoheptaose; D-Mannose; Two linked disacharide pentapeptide murein units (uncrosslinked, middle of chain); Two disacharide linked murein units, pentapeptide crosslinked tetrapeptide (A2pm->D-ala) (middle of chain); Two disacharide linked murein units, pentapeptide corsslinked tripeptide (A2pm->A2pm) (middle of chain); Three linked disacharide pentapeptide murein units (uncrosslinked, middle of chain); Three disacharide linked murein units (pentapeptide crosslinked tetrapeptide (A2pm->D-ala) tetrapeptide corsslinked tetrapeptide (A2pm->D-ala)) (middle of chain); Melibiose; L-Methionine; D-Mannitol; Undecaprenyl-diphospho-N-acetylmuramoyl-(N-acetylglucosamine)-L-ala-D-glu-meso-2,6-diaminopimeloyl-D-ala-D-ala; Undecaprenyl diphosphate; NMN; Nitrite; Nitrate; Uridine; Undecaprenyl diphosphate galactose-rhamnose-mannose-abequose-acetyl; (R)-Pantothenate; Putrescine; Pyruvate; Quinate; Urate; L-Tryptophan; L-Tyrosine; L-Valine; Raffinose; Urea; D-Ribose; Salmochelin-S4-Fe-III; Salmochelin-S4; Salicin; Shikimate; Sulfur; Sucrose; Thiamin; Trehalose; Undecaprenyl phosphate; Uracil; Xanthine; Xanthosine; D-Xylose.

Boundary reactions, extracellular space, leaves the system: O2.

Boundary reactions, cytosol, leaves the system: 2-Octaprenyl-6-hydroxyphenol; 5'-deoxyribose.